Path2Models BMID000000142758: Folate biosynthesis
Organism: Streptococcus salivarius (strain 57.I)
24 reactions and 12 genes.
The model assigns no subsystems; reactions are grouped by the KEGG pathway of their KEGG reaction, so a group may be only a fragment of its pathway. Arrows are two-way because the pipeline did not curate directions.

reaction | equation | compartment | EC | gene rule | PMID
dihydrofolate:NAD+ oxidoreductase | H(+) + NADH(2-) + folate <-> dihydrofolate(2-) + NAD(+) | intracellular | 1.5.1.3 | Ssal_01581 | -
5,6,7,8-tetrahydrofolate:NAD+ oxidoreductase | H(+) + NADH(2-) + dihydrofolate(2-) <-> (6S)-5,6,7,8-tetrahydrofolate + NAD(+) | intracellular | 1.5.1.3 | Ssal_01581 | -
5,6,7,8-tetrahydrofolate:NAD+ oxidoreductase | 2 H(+) + 2 NADH(2-) + folate <-> (6S)-5,6,7,8-tetrahydrofolate + 2 NAD(+) | intracellular | 1.5.1.3 | Ssal_01581 | -
5,6,7,8-tetrahydrofolate:NADP+ oxidoreductase | H(+) + dihydrofolate(2-) + NADPH <-> NADP(+) + (6S)-5,6,7,8-tetrahydrofolate | intracellular | 1.5.1.3 | Ssal_01581 | -
dihydrofolate:NADP+ oxidoreductase | H(+) + NADPH + folate <-> dihydrofolate(2-) + NADP(+) | intracellular | 1.5.1.3 | Ssal_01581 | -
7,8-dihydropteroate:L-glutamate ligase (ADP-forming) | H(+) + dihydrofolate(2-) + ADP + phosphate <-> ATP + L-glutamate + 7,8-dihydropteroate | intracellular | 6.3.2.12, 6.3.2.17 | Ssal_00519 or Ssal_01788 | -
2-amino-4-hydroxy-6-hydroxymethyl-7,8-dihydropteridine-diphosphate:4-aminobenzoate 2-amino-4-hydroxydihydropteridine-6-methenyltransferase | 2-Amino-4-hydroxy-6-hydroxymethyl-7,8-dihydropteridine diphosphate + 4-aminobenzoate <-> diphosphate(3-) + 7,8-dihydropteroate | intracellular | 2.5.1.15 | Ssal_00522 | -
2-amino-4-hydroxy-6-hydroxymethyl-7,8-dihydropteridine:4-aminobenzoate 2-amino-4-hydroxydihydropteridine-6-methenyltransferase | H2O + 7,8-dihydropteroate <-> 4-aminobenzoate + 2-amino-6-(hydroxymethyl)-7,8-dihydropteridin-4-ol | intracellular | 2.5.1.15 | Ssal_00522 | -
ATP:2-amino-4-hydroxy-6-hydroxymethyl-7,8-dihydropteridine 6'-pyrophosphotransferase | H(+) + 2-Amino-4-hydroxy-6-hydroxymethyl-7,8-dihydropteridine diphosphate + AMP <-> ATP + 2-amino-6-(hydroxymethyl)-7,8-dihydropteridin-4-ol | intracellular | 2.7.6.3 | Ssal_00525 | -
2-amino-4-hydroxy-6-(D-erythro-1,2,3-trihydroxypropyl)-7,8-dihydropteridine glycolaldehyde-lyase | 7,8-dihydroneopterin <-> glycolaldehyde + 2-amino-6-(hydroxymethyl)-7,8-dihydropteridin-4-ol | intracellular | 4.1.2.25 | Ssal_00524 | -
4-amino-4-deoxychorismate pyruvate-lyase | H(+) + pyruvate + 4-aminobenzoate <-> 4-amino-4-deoxychorismate(1-) | intracellular | 4.1.3.38 | Ssal_00931 | -
chorismate:L-glutamine aminotransferase | chorismate(2-) + L-glutamine zwitterion <-> 4-amino-4-deoxychorismate(1-) + L-glutamate | intracellular | 2.6.1.85 | Ssal_00931 | -
Tetrahydrofolyl-[Glu](n):L-glutamate gamma-ligase (ADP-forming) | Tetrahydrofolyl-[Glu](n) + ATP + L-glutamate <-> Tetrahydrofolyl-[Glu](n) + ADP + phosphate | intracellular | 6.3.2.17 | Ssal_00519 or Ssal_01788 | -
Tetrahydrofolate:L-glutamate gamma-ligase (ADP-forming) | ATP + (6S)-5,6,7,8-tetrahydrofolate + L-glutamate <-> a tetrahydrofolate-glutamate + ADP + phosphate | intracellular | 6.3.2.17 | Ssal_00519 or Ssal_01788 | -
5,6,7,8-tetrahydrofolate:NADP+ oxidoreductase | 2 H(+) + 2 NADPH + folate <-> 2 NADP(+) + (6S)-5,6,7,8-tetrahydrofolate | intracellular | 1.5.1.3 | Ssal_01581 | -
7-aminomethyl-7-carbaguanine:NADP+ oxidoreductase | 3 H(+) + 7-cyano-7-deazaguanine + 2 NADPH <-> 7-ammoniomethyl-7-deazaguanine + 2 NADP(+) | intracellular | 1.7.1.13 | Ssal_00966 | -
GTP 8,9-hydrolase | H(+) + H2O + GTP <-> Formamidopyrimidine nucleoside triphosphate | intracellular | 3.5.4.16 | Ssal_00521 | -
formamidopyrimidine nucleoside triphosphate amidohydrolase | H2O + Formamidopyrimidine nucleoside triphosphate <-> 2 H(+) + formate + triaminopyrimidine triphosphate | intracellular | 3.5.4.16 | Ssal_00521 | -
2,5-Diaminopyrimidine nucleoside triphosphate mutase | H(+) + triaminopyrimidine triphosphate <-> 2,5-Diamino-6-(5'-triphosphoryl-3',4'-trihydroxy-2'-oxopentyl)- amino-4-oxopyrimidine | intracellular | 3.5.4.16 | Ssal_00521 | -
2-Amino-4-hydroxy-6-(erythro-1,2,3-trihydroxypropyl) dihydropteridine triphosphate hydrolase | H(+) + H2O + 7,8-dihydroneopterin 3'-triphosphate(4-) <-> 2,5-Diamino-6-(5'-triphosphoryl-3',4'-trihydroxy-2'-oxopentyl)- amino-4-oxopyrimidine | intracellular | 3.5.4.16 | Ssal_00521 | -
7-carboxy-7-carbaguanine:ammonia ligase (ADP-forming) | H(+) + H2O + 7-cyano-7-deazaguanine + ADP + phosphate <-> NH4(+) + ATP + 7-carboxy-7-deazaguanine | intracellular | 6.3.4.20 | Ssal_00963 | -
6-carboxy-5,6,7,8-tetrahydropterin ammonia-lyase | H(+) + 6-carboxy-5,6,7,8-tetrahydropterin <-> NH4(+) + 7-carboxy-7-deazaguanine | intracellular | 4.3.99.3 | Ssal_00965 | -
2-amino-4-hydroxy-6-(erythro-1,2,3-trihydroxypropyl) dihydropteridine triphosphate lyase | H(+) + triphosphate(4-) + 6-pyruvoyl-5,6,7,8-tetrahydropterin <-> H(+) + 7,8-dihydroneopterin 3'-triphosphate(4-) | intracellular | 4.2.3.12 | Ssal_00964 | -
7,8-dihydroneopterin 3'-triphosphate acetaldehyde-lyase (6-carboxy-5,6,7,8-tetrahydropterin and triphosphate-forming) | H(+) + H2O + 7,8-dihydroneopterin 3'-triphosphate(4-) <-> 2 H(+) + 6-carboxy-5,6,7,8-tetrahydropterin + triphosphate(4-) + acetaldehyde | intracellular | 4.1.2.50 | Ssal_00964 | -